A KEGG organism pathway
Organism: Rhodobacterales bacterium HKCCA1288 (Prokaryotes > Bacteria > Alphaproteobacteria > unclassified Rhodobacterales)
Genes are placed on KEGG's reference pathway by orthology. The organism may not use every step.

## Reactions
* Sulfate => Adenylyl sulfate. ATP + Sulfate <=> Diphosphate + Adenylyl sulfate (R00529, EC 2.7.7.4). Catalysed by sulfate adenylyltransferase: I3V23_05870.
* 3'-Phosphoadenylyl sulfate => Sulfite. Thioredoxin + 3'-Phosphoadenylyl sulfate <=> Thioredoxin disulfide + Sulfite + Adenosine 3',5'-bisphosphate (R02021, EC 1.8.4.8). Catalysed by phosphoadenosine phosphosulfate reductase: I3V23_03735.
* Sulfite => Hydrogen sulfide. Hydrogen sulfide + 3 NADP+ + 3 H2O <=> Sulfite + 3 NADPH + 3 H+ (R00858, EC 1.8.1.2). Catalysed by sulfite reductase (NADPH) hemoprotein beta-component: I3V23_03730.
* Hydrogen sulfide => L-Cysteine. O-Acetyl-L-serine + Hydrogen sulfide <=> L-Cysteine + Acetate (R00897, EC 2.5.1.47). Catalysed by cysteine synthase: I3V23_01990.
* Links S,S-Dimethyl-beta-propiothetin and Acrylic acid + Dimethyl sulfide. S,S-Dimethyl-beta-propiothetin <=> Dimethyl sulfide + Acrylic acid (R02574, EC 4.4.1.3). Catalysed by dimethylpropiothetin dethiomethylase: I3V23_05030.

The pathway described above: Sulfur cycle - Rhodobacterales bacterium HKCCA1288
KEGG pathway rbx01320
Class: Pathway map

## Modules complete in this genome
* Cysteine biosynthesis, serine => cysteine (M00021)
